Pathway: ABC transporters - Chryseobacterium sp. KCF3-3
KEGG pathway chrk02010
Organism: Chryseobacterium sp. KCF3-3 (Prokaryotes > Bacteria > Bacteroidota > Chryseobacterium)
Projected from a reference pathway through KEGG orthologs, so not all of it need apply to this organism.
Only part of this genome's gene assignments is listed here.
Class: Environmental Information Processing > Membrane transport

[Interactions and regulation (reference wiring, genes placed by orthology)]
- Molybdate is linked to modA (relation type not given).
- Lipopolysaccharide is linked to KCF3NO3_38050 [lptF] (relation type not given).
- Betaine/Choline/L-Proline is linked to KCF3NO3_00640 [opuC] (relation type not given).
- D-Methionine is linked to the complex of metN + metQ (relation type not given).
- Phospholipid is linked to KCF3NO3_12670 [mlaE] (relation type not given).

[Genes]
- modA (KCF3NO3_34960): molybdate transport system substrate-binding protein [K02020]
- KCF3NO3_12670: ABC transporter permease [K02066]
- metN (KCF3NO3_00150): D-methionine transport system ATP-binding protein [K02071]
- metQ (KCF3NO3_00170): D-methionine transport system substrate-binding protein [K02073]
- KCF3NO3_00640: hypothetical protein [K05845]
- KCF3NO3_38050: LptF/LptG family permease [K07091]
- KCF3NO3_09160: ABC transporter ATP-binding protein [K18890]
